gapfilled_cpd00010_c0 (C-CoMP-STC/GEM-mit1002): genome-scale metabolic model of an organism or community that the file does not name
File gapfilled_cpd00010_c0.xml in the GitHub repository C-CoMP-STC/GEM-mit1002.
kbase_compartment_data_c0: {'pH': 7, 'potential': 0, 'compartmentIndex': '0'}
kbase_compartment_data_e0: {'pH': 7, 'potential': 0, 'compartmentIndex': '0'}

The model has 2589 reactions, 1238 metabolites and 841 genes. Metabolites by compartment: cytosol 1176, extracellular 62.
The model file names no subsystems; reactions are grouped by the subsystem or pathway that their identifiers have in BiGG, VMH, KEGG or MetaCyc, so a group may be only a fragment of its pathway.

Subsystems (reactions, genes):
- Exchange and demand reactions: 1299, 0
- Reactions with no subsystem: 315, 235
- Purine metabolism: 79, 54
- Transport: 74, 88
- Pyrimidine metabolism: 71, 32
- Fatty acid biosynthesis: 35, 18
- Arginine and proline metabolism: 29, 31
- Alanine, aspartate and glutamate metabolism: 26, 28
- Glycine, serine and threonine metabolism: 25, 33
- Valine, leucine and isoleucine degradation: 23, 19
- Glycolysis / Gluconeogenesis: 23, 27
- Pentose phosphate pathway: 22, 14
- Phenylalanine, tyrosine and tryptophan biosynthesis: 20, 17
- Histidine metabolism: 18, 14
- Porphyrin and chlorophyll metabolism: 18, 18
- Folate biosynthesis: 17, 18
- Cysteine and methionine metabolism: 17, 20
- Pantothenate and CoA biosynthesis: 17, 12
- Pentose and glucuronate interconversions: 15, 9
- Fatty acid elongation: 15, 11
- Valine, leucine and isoleucine biosynthesis: 15, 10
- Galactose metabolism: 15, 6
- Fructose and mannose metabolism: 14, 5
- Glyoxylate and dicarboxylate metabolism: 14, 15
- Lipopolysaccharide biosynthesis: 13, 13
- Pyruvate metabolism: 13, 16
- Citrate cycle (TCA cycle): 12, 12
- Nicotinate and nicotinamide metabolism: 12, 15
- Fatty Acid Degradation: 12, 17
- Lysine biosynthesis: 12, 10
- Phenylalanine metabolism: 11, 16
- Propanoate metabolism: 11, 14
- Ubiquinone and other terpenoid-quinone biosynthesis: 11, 12
- Amino sugar and nucleotide sugar metabolism: 11, 9
- Lysine degradation: 10, 2
- biotin biosynthesis I: 10, 7
- Starch and sucrose metabolism: 9, 7
- Riboflavin metabolism: 9, 6
- One carbon pool by folate: 9, 9
- Terpenoid backbone biosynthesis: 9, 9
- Butanoate metabolism: 9, 7
- Vitamin B6 metabolism: 8, 8
- Benzoate degradation: 8, 6
- Peptidoglycan biosynthesis: 7, 6
- Methane metabolism: 7, 5
- Thiamine metabolism: 7, 4
- Biotin metabolism: 7, 5
- Glutathione metabolism: 6, 17
- Streptomycin biosynthesis: 6, 7
- Nitrogen metabolism: 6, 5
- molybdenum cofactor biosynthesis: 6, 5
- beta-Alanine metabolism: 5, 4
- Tryptophan metabolism: 5, 3
- Glycerophospholipid metabolism: 5, 3
- Glycerolipid metabolism: 5, 8
- Tyrosine metabolism: 4, 2
- Inositol phosphate metabolism: 3, 1
- Carbon fixation in photosynthetic organisms: 3, 3
- D-Alanine metabolism: 3, 3
- superpathway of chorismate metabolism: 3, 5
- Sulfur metabolism: 3, 7
- Synthesis and degradation of ketone bodies: 3, 4
- Naphthalene degradation: 3, 0
- 2-methylcitrate cycle II: 3, 0
- glycerol-3-phosphate to cytochrome bo oxidase electron transfer: 2, 1
- Taurine and hypotaurine metabolism: 2, 2
- Aminobenzoate degradation: 2, 4
- Carbon fixation pathways in prokaryotes: 2, 3
- Geraniol degradation: 2, 2
- D-Glutamine and D-glutamate metabolism: 2, 2
- adenosylcobalamin biosynthesis II (aerobic): 2, 2
- aerobic respiration I (cytochrome c): 2, 8
- long-chain fatty acid activation: 2, 7
- thiazole biosynthesis II (aerobic bacteria): 2, 2
- bis(guanylyl molybdenum cofactor) biosynthesis: 2, 1
- L-histidine degradation II: 2, 0
- catechol degradation to beta-ketoadipate: 2, 0
- Biosynthesis of siderophore group nonribosomal peptides: 1, 2
- superpathway of (Kdo)2-lipid A biosynthesis: 1, 1
- (aminomethyl)phosphonate degradation: 1, 1
- 2-deoxy-D-glucose 6-phosphate degradation: 1, 2
- sporopollenin precursors biosynthesis: 1, 1
- Cyanoamino acid metabolism: 1, 4
- L-lysine biosynthesis I: 1, 1
- glycerol degradation I: 1, 1
- superpathway of phospholipid biosynthesis I (bacteria): 1, 1
- 1,3-propanediol biosynthesis (engineered): 1, 1
- superoxide radicals degradation: 1, 2
- Aminoacyl-tRNA biosynthesis: 1, 1
- rubber biosynthesis: 1, 1
- glycerol degradation V: 1, 1
- formaldehyde oxidation II (glutathione-dependent): 1, 1
- heterolactic fermentation: 1, 1
- ATP biosynthesis: 1, 9
- superpathway of methylglyoxal degradation: 1, 3
- Biosynthesis of unsaturated fatty acids: 1, 1
- ophiobolin F biosynthesis: 1, 1
- enterobacterial common antigen biosynthesis: 1, 1
- phenylmercury acetate degradation: 1, 1
- L-valine degradation I: 1, 1
- Styrene degradation: 1, 1
- superpathway of histidine, purine, and pyrimidine biosynthesis: 1, 1
- 9-decynoate biosynthesis: 1, 1
- sedoheptulose bisphosphate bypass: 1, 1
- pentose phosphate pathway (oxidative branch) I: 1, 1
- beta-alanine biosynthesis II: 1, 1
- superpathway of fucose and rhamnose degradation: 1, 1
- thiamine diphosphate biosynthesis I (E. coli): 1, 1
- cytidylyl molybdenum cofactor biosynthesis: 1, 1
- prenylated FMNH2 biosynthesis: 1, 1
- biotin biosynthesis II: 1, 1
- thiazole biosynthesis I (facultative anaerobic bacteria): 1, 1
- guanylyl molybdenum cofactor biosynthesis: 1, 1
- pyruvate fermentation to acetate and lactate I: 1, 3
- methylerythritol phosphate pathway I: 1, 1
- lipoate biosynthesis and incorporation III (Bacillus): 1, 1
- glycogen degradation I: 1, 1
- L-lysine degradation VII: 1, 0
- Tropane, piperidine and pyridine alkaloid biosynthesis: 1, 0
- Toluene degradation: 1, 0
- pyrimidine deoxyribonucleosides degradation: 1, 0
- superpathway of L-arginine, putrescine, and 4-aminobutanoate degradation: 1, 0
- alginate degradation: 1, 0
- pyruvate fermentation to propanoate I: 1, 0
- superpathway of pentose and pentitol degradation: 1, 0

Biomass reaction GramNegativeBiomass: 0.031 DNA + 0.563 Protein + 0.21 mRNA + 0.00280458 CoA + 0.00280458 ACP + 0.00280458 NAD + 0.00280458 NADP + 0.00280458 K+ + 0.00280458 Mg + 0.00280458 fe3 + 0.00280458 Ca2+ + 0.00280458 Cl- + 0.00280458 Co2+ + 0.00280458 Cu2+ + 0.00280458 FAD + 0.00280458 Fe2+ + 0.00280458 Mn2+ + 0.00280458 Sulfate + 0.00280458 Zn2+ + 0.00280458 Pyridoxal phosphate + 0.00280458 Riboflavin + 0.00280458 S-Adenosyl-L-methionine + 0.00280458 10-Formyltetrahydrofolate + 0.00280458 Tetrahydrofolate + 0.00280458 5-Methyltetrahydrofolate + 0.00280458 GSH + 0.00280458 Heme + 0.00280458 Siroheme + 0.00280458 Spermidine + 0.00280458 Putrescine + 0.00280458 TPP + 0.00280458 Ubiquinone-8 + 0.00280458 2-Demethylmenaquinone 8 + 0.00280458 Menaquinone 8 + 0.00280458 Calomide + 0.00280458 BIOT + 0.00280458 UDP-N-acetylglucosamine + 0.00280458 FMN + 0.0311018 Stearoylcardiolipin (B. subtilis) + 0.0311018 Phosphatidylglycerol dioctadecanoyl + 0.0311018 phosphatidylethanolamine dioctadecanoyl + 0.0250024 core oligosaccharide lipid A + 0.0250024 Bactoprenyl diphosphate + 0.0250024 Peptidoglycan polymer (n subunits) + 40 ATP + 40 H2O => 0.00280458 apo-ACP + 39.9972 Phosphate + 0.00280458 Dimethylbenzimidazole + 0.00280458 Cobinamide + 0.0250024 Peptidoglycan polymer (n-1 subunits) + 40 ADP + 40 H+ + Biomass